(S)-propane-1,2-diol degradation in an organism or community that the file does not name
Subsystem of L_lactis_3A (DriesClose/Validation-PaRMMoSaHN), a genome-scale metabolic model of an organism or community that the file does not name. It holds 19 reactions and 8 genes.

1. Ethanol:NAD+ oxidoreductase, EC 1.1.1.1
   NAD + Ethanol <=> H+ + NADH + Acetaldehyde  (cytosol)
   Genes: EABAIN_11850
   KEGG R00754; MetaNetX MNXR95725

2. propanoyl-CoA:phosphate propanoyltransferase, EC 2.3.1.222
   Phosphate + Propionyl-CoA <=> CoA + Propionyl phosphate  (cytosol)
   Genes: EABAIN_08950
   KEGG R00921; MetaNetX MNXR102416

3. Glycerol:NAD+ oxidoreductase, EC 1.1.1.1
   NAD + Glycerol <=> H+ + NADH + D-Glyceraldehyde  (cytosol)
   Genes: EABAIN_01540 or EABAIN_01890 or EABAIN_10490 or EABAIN_11850
   KEGG R01036; MetaNetX MNXR95709

4. Retinol:NAD+ oxidoreductase, EC 1.1.1.1
   NAD + Retinol <=> H+ + NADH + Retinal  (cytosol)
   Genes: EABAIN_00310 or EABAIN_11850
   KEGG R02124; MetaNetX MNXR103439

5. Propane-1,3-diol:NAD+ 1-oxidoreductase, EC 1.1.1.1
   H+ + NADH + Propanal <=> NAD + Optal  (cytosol)
   Genes: EABAIN_11850
   KEGG R02377; MetaNetX MNXR95727

6. Phenylethylalcohol:NAD+ oxidoreductase, EC 1.1.1.1
   NAD + 2-phenylethanol <=> H+ + NADH + alpha-Tolualdehyde  (cytosol)
   Genes: EABAIN_11850
   KEGG R02611; MetaNetX MNXR95722

7. ATP:branched-chain-fatty-acid 1-phosphotransferase, EC 2.7.2.7, 2.7.2.1, 2.7.2.15, 2.7.2.14
   H+ + ATP + Isobutyrate <=> ADP + 2-Methylpropionyl phosphate  (cytosol)
   Genes: EABAIN_11190 or EABAIN_11195
   KEGG R04002; MetaNetX MNXR108581

8. 4-Hydroxyphenylethanol:NAD+ oxidoreductase, EC 1.1.1.1
   NAD + Tyrosol <=> H+ + NADH + 4-Hydroxyphenylacetaldehyde  (cytosol)
   Genes: EABAIN_11850
   KEGG R04304; MetaNetX MNXR108795

9. rxn03282, EC 1.1.1.1
   NAD + 5beta-Cholestane-3alpha,7alpha,26-triol <=> H+ + NADH + 3alpha,7alpha-Dihydroxy-5beta-cholestan-26-al  (cytosol)
   Genes: EABAIN_11850
   KEGG R04805; MetaNetX MNXR109129

10. 3,4-Dihydroxyphenylethyleneglycol:NAD+ oxidoreductase, EC 1.1.1.1
   NAD + 3,4-Dihydroxyphenylethyleneglycol <=> H+ + NADH + 3,4-Dihydroxymandelaldehyde  (cytosol)
   Genes: EABAIN_11850
   KEGG R04880; MetaNetX MNXR94833

11. 3-Methylbutanol:NAD(P) oxidoreductase, EC 1.1.1.1
   NAD + Isoamyl alcohol <=> H+ + NADH + 3-Methylbutanal  (cytosol)
   Genes: EABAIN_11850
   MetaNetX MNXR95720

12. 1-hydroxymethylnaphthalene:NAD+ oxidoreductase, EC 1.1.1.1
   NAD + 1-Naphthalenemethanol <=> H+ + NADH + 1-Naphthaldehyde  (cytosol)
   Genes: EABAIN_11850
   KEGG R06917; MetaNetX MNXR110642

13. (2-naphthyl)methanol:NAD+ oxidoreductase, EC 1.1.1.1
   NAD + (2-Naphthyl)methanol <=> H+ + NADH + 2-Naphthaldehyde  (cytosol)
   Genes: EABAIN_11850
   KEGG R06927; MetaNetX MNXR110652

14. Trichloroethanol:NAD+ oxidoreductase, EC 1.1.1.1
   H+ + NADH + Chloral hydrate => H2O + NAD + Trichloroethanol  (cytosol)
   Genes: EABAIN_11850
   KEGG R07105; MetaNetX MNXR110813

15. alcophosphamide:NAD+ oxidoreductase, EC 1.1.1.1
   H+ + NADH + Aldophosphamide <=> NAD + Alcophosphamide  (cytosol)
   Genes: EABAIN_11850
   KEGG R08281; MetaNetX MNXR111836

16. 2-phenyl-1,3-propanediol monocarbamate:NAD+ oxidoreductase, EC 1.1.1.1
   NAD + 2-Phenyl-1,3-propanediol monocarbamate <=> H+ + NADH + 3-Carbamoyl-2-phenylpropionaldehyde  (cytosol)
   Genes: EABAIN_11850
   KEGG R08306; MetaNetX MNXR111858

17. 4-hydroxy-5-phenyltetrahydro-1,3-oxazin-2-one:NAD+ oxidoreductase, EC 1.1.1.1
   NAD + 4-Hydroxy-5-phenyltetrahydro-1,3-oxazin-2-one <=> H+ + NADH + 5-Phenyl-1,3-oxazinane-2,4-dione  (cytosol)
   Genes: EABAIN_11850
   KEGG R08310; MetaNetX MNXR111862

18. trans-3-Chloro-2-propene-1-ol:NAD+ oxidoreductase, EC 1.1.1.1
   NAD + trans-3-Chloro-2-propene-1-ol <=> H+ + NADH + 3-Chloroallyl aldehyde  (cytosol)
   Genes: EABAIN_11850
   KEGG R05233; MetaNetX MNXR109409

19. cis-3-Chloro-2-propene-1-ol:NAD+ oxidoreductase, EC 1.1.1.1
   NAD + cis-3-Chloro-2-propene-1-ol <=> H+ + NADH + cis-3-Chloroallyl aldehyde  (cytosol)
   Genes: EABAIN_11850
   KEGG R05234; MetaNetX MNXR109410